Pathway: Viral life cycle - HIV-1 - Corynebacterium diphtheriae C7 (beta)
KEGG pathway cds03250
Organism: Corynebacterium diphtheriae C7 (beta) (Prokaryotes > Bacteria > Actinomycetota > Corynebacterium)
Derived from the reference map by orthology, which does not show that the pathway is active here.
Class: Genetic Information Processing > Information processing in viruses

Genes
- ppiA (CDC7B_0023): peptidyl-prolyl cis-trans isomerase [K03767; EC 5.2.1.8]
